A KEGG organism pathway
Organism: Shewanella halotolerans (Prokaryotes > Bacteria > other Gammaproteobacteria > Shewanella)
Projected from a reference pathway through KEGG orthologs, so not all of it need apply to this organism.
Only part of this genome's gene assignments is listed here. (part 2 of 2)

[Further reactions]
* Pyruvate <=> Acetyl-CoA. Acetyl-CoA + Formate <=> CoA + Pyruvate (R00212, EC 2.3.1.54). Catalysed by formate C-acetyltransferase: pflB (K0H81_07690).
* Succinate semialdehyde <=> Succinate. Succinate semialdehyde + NAD+ + H2O <=> Succinate + NADH + H+ (R00713, EC 1.2.1.16). Catalysed by succinate-semialdehyde dehydrogenase / glutarate-semialdehyde dehydrogenase: K0H81_16555.
* Succinate semialdehyde <=> Succinate. Succinate semialdehyde + NADP+ + H2O <=> Succinate + NADPH + H+ (R00714, EC 1.2.1.16, 1.2.1.79). Catalysed by succinate-semialdehyde dehydrogenase / glutarate-semialdehyde dehydrogenase: K0H81_16555.
* L-Glutamate <=> L-Glutamine. 2 L-Glutamate + NADP+ <=> L-Glutamine + 2-Oxoglutarate + NADPH + H+ (R00114, EC 1.4.1.13). Catalysed by glutamate synthase (NADPH) large chain: gltB; glutamate synthase (NADPH) small chain: K0H81_14960.
* L-Glutamate <=> 2-Oxoglutarate. L-Glutamate + NAD+ + H2O <=> 2-Oxoglutarate + Ammonia + NADH + H+ (R00243, EC 1.4.1.2). Catalysed by glutamate dehydrogenase: K0H81_10750.
* 2-Oxoglutarate <=> Succinyl-CoA. 2-Oxoglutarate + CoA + NAD+ <=> Succinyl-CoA + CO2 + NADH + H+ (R08549, EC 1.2.1.105). Catalysed by 2-oxoglutarate dehydrogenase E1 component: sucA (K0H81_11570); dihydrolipoyl dehydrogenase: lpdA; 2-oxoglutarate dehydrogenase E2 component (dihydrolipoamide succinyltransferase): odhB (K0H81_11565).
* 4-Aminobutanoate <=> Succinate semialdehyde. 4-Aminobutanoate + 2-Oxoglutarate <=> Succinate semialdehyde + L-Glutamate (R01648, EC 2.6.1.19). Catalysed by 4-aminobutyrate aminotransferase / (S)-3-amino-2-methylpropionate transaminase / 5-aminovalerate transaminase: gabT.
* L-Glutamate <=> L-Glutamyl-tRNA(Glu). tRNA(Glu) + L-Glutamate + ATP <=> L-Glutamyl-tRNA(Glu) + Diphosphate + AMP (R05578, EC 6.1.1.17). Catalysed by glutamyl-tRNA synthetase: gltX (K0H81_12695).
* L-Glutamyl-tRNA(Glu) <=> (S)-4-Amino-5-oxopentanoate. L-Glutamyl-tRNA(Glu) + NADPH + H+ <=> (S)-4-Amino-5-oxopentanoate + tRNA(Glu) + NADP+ (R04109, EC 1.2.1.70). Catalysed by glutamyl-tRNA reductase: hemA (K0H81_05070).
* (S)-4-Amino-5-oxopentanoate <=> 5-Aminolevulinate. 5-Aminolevulinate <=> (S)-4-Amino-5-oxopentanoate (R02272, EC 5.4.3.8). Catalysed by glutamate-1-semialdehyde 2,1-aminomutase: hemL (K0H81_15060).
* 5-Aminolevulinate <=> Porphobilinogen. 2 5-Aminolevulinate <=> Porphobilinogen + 2 H2O (R00036, EC 4.2.1.24). Catalysed by porphobilinogen synthase: hemB (K0H81_17605).
* Porphobilinogen <=> Hydroxymethylbilane. 4 Porphobilinogen + H2O <=> Hydroxymethylbilane + 4 Ammonia (R00084, EC 2.5.1.61). Catalysed by hydroxymethylbilane synthase: hemC (K0H81_01665).
* Hydroxymethylbilane <=> Uroporphyrinogen III. Hydroxymethylbilane <=> Uroporphyrinogen III + H2O (R03165, EC 4.2.1.75). Catalysed by uroporphyrinogen-III synthase: K0H81_01660.
* Uroporphyrinogen III <=> Precorrin 2. 2 S-Adenosyl-L-methionine + Uroporphyrinogen III <=> 2 S-Adenosyl-L-homocysteine + Precorrin 2 (R03194, EC 2.1.1.107). Catalysed by uroporphyrin-III C-methyltransferase: cobA (K0H81_03495); uroporphyrin-III C-methyltransferase: K0H81_01655.
* Isocitrate <=> Glyoxylate. Isocitrate <=> Succinate + Glyoxylate (R00479, EC 4.1.3.1). Catalysed by isocitrate/methylisocitrate lyase: aceA.
* Isocitrate <=> 2-Oxoglutarate. Isocitrate + NAD+ <=> 2-Oxoglutarate + CO2 + NADH + H+ (R00709, EC 1.1.1.41). Catalysed by isocitrate dehydrogenase (NAD+): K0H81_05885.
* 3-Phospho-D-glycerate <=> 3-Phosphonooxypyruvate. 3-Phospho-D-glycerate + NAD+ <=> 3-Phosphonooxypyruvate + NADH + H+ (R01513, EC 1.1.1.95). Catalysed by D-3-phosphoglycerate dehydrogenase / 2-oxoglutarate reductase: serA (K0H81_16665).
* D-Fructose 6-phosphate <=> D-Erythrose 4-phosphate. D-Fructose 6-phosphate + Orthophosphate <=> Acetyl phosphate + D-Erythrose 4-phosphate + H2O (R00761, EC 4.1.2.22). Catalysed by xylulose-5-phosphate/fructose-6-phosphate phosphoketolase: K0H81_14660.
* D-Ribose 5-phosphate <=> 5-Phospho-alpha-D-ribose 1-diphosphate. ATP + D-Ribose 5-phosphate <=> AMP + 5-Phospho-alpha-D-ribose 1-diphosphate (R01049, EC 2.7.6.1). Catalysed by ribose-phosphate pyrophosphokinase: K0H81_05055.
* Glutaconyl-1-CoA <=> Crotonoyl-CoA. Glutaconyl-1-CoA <=> Crotonoyl-CoA + CO2 (R03028, EC 1.3.8.6, 7.2.4.5). Catalysed by carboxybiotin decarboxylase: K0H81_13920.
* L-Serine <=> O-Acetyl-L-serine. L-Serine + Acetyl-CoA <=> O-Acetyl-L-serine + CoA (R00586, EC 2.3.1.30). Catalysed by serine O-acetyltransferase: cysE (K0H81_08090).
* Hydrogen sulfide + O-Acetyl-L-serine <=> Acetate + L-Cysteine. O-Acetyl-L-serine + Hydrogen sulfide <=> L-Cysteine + Acetate (R00897, EC 2.5.1.47). Catalysed by cysteine synthase: cysK (K0H81_07730), K0H81_09390.
* L-Serine <=> 5,10-Methylenetetrahydromethanopterin. L-Serine + 5,6,7,8-Tetrahydromethanopterin <=> 5,10-Methylenetetrahydromethanopterin + Glycine + H2O (R09099, EC 2.1.2.1). Catalysed by glycine hydroxymethyltransferase: K0H81_14130.
* 2-Phospho-D-glycerate <=> 3-Phospho-D-glycerate (R01518, EC 5.4.2.12). Catalysed by 2,3-bisphosphoglycerate-independent phosphoglycerate mutase: gpmM (K0H81_19985).
* alpha-D-Glucose 6-phosphate <=> beta-D-Fructose 6-phosphate (R02740, EC 5.3.1.9). Catalysed by glucose-6-phosphate isomerase: pgi.
* Homogentisate <=> 4-Maleylacetoacetate. Homogentisate + Oxygen <=> 4-Maleylacetoacetate (R02519, EC 1.13.11.5). Catalysed by homogentisate 1,2-dioxygenase: K0H81_08875.
* 4-Maleylacetoacetate <=> 4-Fumarylacetoacetate (R03181, EC 5.2.1.2). Catalysed by maleylacetoacetate isomerase: maiA (K0H81_12775).
* 4-Hydroxybenzoate <=> Phenol. 4-Hydroxybenzoate <=> Phenol + CO2 (R01238, EC 4.1.1.61). Catalysed by flavin prenyltransferase: K0H81_16390.
* Formate <=> CO2. Formate + NAD+ <=> H+ + CO2 + NADH (R00519, EC 1.17.1.9). Catalysed by formate dehydrogenase major subunit: K0H81_00285, K0H81_00305, fdhF (K0H81_16025); formate dehydrogenase iron-sulfur subunit: fdh3B (K0H81_00290), fdh3B (K0H81_00310); formate dehydrogenase subunit gamma: K0H81_00295, K0H81_00315, K0H81_01255.
* S-(Hydroxymethyl)glutathione <=> S-Formylglutathione. S-(Hydroxymethyl)glutathione + NAD+ <=> S-Formylglutathione + NADH + H+ (R06983, EC 1.1.1.284). Catalysed by S-(hydroxymethyl)glutathione dehydrogenase / alcohol dehydrogenase: K0H81_12135.
* S-Formylglutathione <=> Formate. S-Formylglutathione + H2O <=> Formate + Glutathione (R00527, EC 3.1.2.12). Catalysed by S-formylglutathione hydrolase: fghA (K0H81_12130).
* Methylamine <=> N-Methyl-L-glutamate. Methylamine + L-Glutamate <=> Ammonia + N-Methyl-L-glutamate (R01586, EC 2.1.1.21). Catalysed by methylamine---glutamate N-methyltransferase subunit C: K0H81_04655.
* D-Gluconic acid <=> 2-Keto-D-gluconic acid. D-Gluconic acid + FAD <=> 2-Keto-D-gluconic acid + FADH2 (R01741, EC 1.1.99.3). Catalysed by gluconate 2-dehydrogenase gamma chain: K0H81_04660.
* L-Aspartate 4-semialdehyde <=> (2S,4S)-4-Hydroxy-2,3,4,5-tetrahydrodipicolinate. L-Aspartate 4-semialdehyde + Pyruvate <=> (2S,4S)-4-Hydroxy-2,3,4,5-tetrahydrodipicolinate + H2O (R10147, EC 4.3.3.7). Catalysed by 4-hydroxy-tetrahydrodipicolinate synthase: dapA (K0H81_10510).
* 3-Hydroxypimeloyl-CoA <=> 3-Oxopimeloyl-CoA. 3-Hydroxypimeloyl-CoA + NAD+ <=> 3-Oxopimeloyl-CoA + NADH + H+ (R05305, EC 1.1.1.35). Catalysed by 3-hydroxyacyl-CoA dehydrogenase / enoyl-CoA hydratase / 3-hydroxybutyryl-CoA epimerase: fadJ; 3-hydroxyacyl-CoA dehydrogenase / enoyl-CoA hydratase / 3-hydroxybutyryl-CoA epimerase / enoyl-CoA isomerase: fadB; 3-hydroxyacyl-CoA dehydrogenase: K0H81_05315.
* 3-Oxopimeloyl-CoA <=> Glutaryl-CoA. 3-Oxopimeloyl-CoA + CoA <=> Glutaryl-CoA + Acetyl-CoA (R05586, EC 2.3.1.16). Catalysed by acetyl-CoA acyltransferase: fadA, fadI.
* Ammonia <=> L-Glutamine. ATP + L-Glutamate + Ammonia <=> ADP + Orthophosphate + L-Glutamine (R00253, EC 6.3.1.2). Catalysed by glutamine synthetase: K0H81_15205, glnA (K0H81_18645).
* 3'-Phosphoadenylyl sulfate <=> Adenylyl sulfate. 3'-Phosphoadenylyl sulfate + H2O <=> Adenylyl sulfate + Orthophosphate (R00508, EC 3.1.3.7). Catalysed by 3'(2'), 5'-bisphosphate nucleotidase: cysQ (K0H81_00645), cysQ (K0H81_12835).
* O-Succinyl-L-homoserine + Hydrogen sulfide <=> L-Homocysteine + Succinate (R01288, EC 2.5.1.48). Catalysed by cystathionine gamma-synthase: metB (K0H81_02690).
* Thiosulfate <=> Sulfite. Thiosulfate + Cyanide ion <=> Sulfite + Thiocyanate (R01931, EC 2.8.1.1). Catalysed by thiosulfate/3-mercaptopyruvate sulfurtransferase: K0H81_15225; thiosulfate sulfurtransferase: glpE (K0H81_19495).
* Thiosulfate <=> Hydrogen sulfide. Thiosulfate + Menaquinol <=> Sulfite + Hydrogen sulfide + Menaquinone (R10149, EC 1.8.5.5). Catalysed by thiosulfate reductase / polysulfide reductase chain A: phsA (K0H81_03170).
* Thiosulfate <=> Tetrathionate. Tetrathionate + 2 e- <=> 2 Thiosulfate (R10150). Catalysed by tetrathionate reductase subunit A: ttrA (K0H81_01285), ttrA (K0H81_16910); tetrathionate reductase subunit B: K0H81_01280, K0H81_16915.
* D-Glucose 1-phosphate <=> UDP-glucose. UTP + D-Glucose 1-phosphate <=> Diphosphate + UDP-glucose (R00289, EC 2.7.7.9). Catalysed by UTP--glucose-1-phosphate uridylyltransferase: galU (K0H81_12800), galU (K0H81_12950).
* UDP-glucose <=> UDP-glucuronate. UDP-glucose + H2O + 2 NAD+ <=> UDP-glucuronate + 2 NADH + 2 H+ (R00286, EC 1.1.1.22). Catalysed by UDPglucose 6-dehydrogenase: K0H81_12970.
* O-Phospho-L-serine <=> L-Serine. O-Phospho-L-serine + H2O <=> L-Serine + Orthophosphate (R00582, EC 3.1.3.3). Catalysed by phosphoserine phosphatase: serB (K0H81_05585).
* (R)-Lactate <=> Pyruvate. (R)-Lactate + NAD+ <=> Pyruvate + NADH + H+ (R00704, EC 1.1.1.28). Catalysed by D-lactate dehydrogenase: K0H81_16135.
* Ethanol <=> Acetaldehyde. Ethanol + NAD+ <=> Acetaldehyde + NADH + H+ (R00754, EC 1.1.1.1). Catalysed by S-(hydroxymethyl)glutathione dehydrogenase / alcohol dehydrogenase: K0H81_12135; acetaldehyde dehydrogenase / alcohol dehydrogenase: adhE; alcohol dehydrogenase: yiaY (K0H81_14225).
* D-Fructose 1-phosphate <=> Glycerone phosphate. D-Fructose 1-phosphate <=> Glycerone phosphate + D-Glyceraldehyde (R02568, EC 4.1.2.13). Catalysed by fructose-bisphosphate aldolase, class II: fba.
* alpha-D-Glucose <=> beta-D-Glucose (R01602, EC 5.1.3.3). Catalysed by aldose 1-epimerase: K0H81_17030.
* D-Glucose 1-phosphate <=> alpha-D-Glucose 6-phosphate (R00959, EC 5.4.2.2). Catalysed by phosphoglucomutase: pgm (K0H81_10125).
* Butanal <=> Butanoyl-CoA. Butanal + CoA + NAD+ <=> Butanoyl-CoA + NADH + H+ (R01172, EC 1.2.1.10). Catalysed by acetaldehyde dehydrogenase / alcohol dehydrogenase: adhE.
* Butanoyl-CoA <=> Crotonoyl-CoA. Butanoyl-CoA + NAD+ <=> Crotonoyl-CoA + NADH + H+ (R01171, EC 1.3.1.44). Catalysed by enoyl-[acyl-carrier protein] reductase / trans-2-enoyl-CoA reductase (NAD+): K0H81_07125.
* Benzoyl phosphate <=> Benzoate. Benzoyl phosphate + H2O <=> Benzoate + Orthophosphate (R01421, EC 3.6.1.7). Catalysed by acylphosphatase: K0H81_11705.
* Pyridoxamine <=> Pyridoxal. Pyridoxamine + H2O + Oxygen <=> Pyridoxal + Ammonia + Hydrogen peroxide (R01710, EC 1.4.3.5). Catalysed by pyridoxamine 5'-phosphate oxidase: pdxH (K0H81_11740).
* Pyridoxine <=> Pyridoxal. Pyridoxine + Oxygen <=> Pyridoxal + Hydrogen peroxide (R01711, EC 1.4.3.5). Catalysed by pyridoxamine 5'-phosphate oxidase: pdxH.
* L-Homoserine <=> O-Phospho-L-homoserine. ATP + L-Homoserine <=> ADP + O-Phospho-L-homoserine (R01771, EC 2.7.1.39). Catalysed by homoserine kinase: thrB (K0H81_14715).
* O-Phospho-L-homoserine <=> L-Threonine. O-Phospho-L-homoserine + H2O <=> L-Threonine + Orthophosphate (R01466, EC 4.2.3.1). Catalysed by threonine synthase: thrC (K0H81_14710).
* L-Threonine <=> Glycine. L-Threonine <=> Glycine + Acetaldehyde (R00751, EC 4.1.2.48). Catalysed by threonine aldolase: ltaE (K0H81_14300).
* L-Homoserine <=> L-Aspartate 4-semialdehyde. L-Homoserine + NAD+ <=> L-Aspartate 4-semialdehyde + NADH + H+ (R01773, EC 1.1.1.3). Catalysed by bifunctional aspartokinase / homoserine dehydrogenase 1: thrA; bifunctional aspartokinase / homoserine dehydrogenase 2: K0H81_02695.
* L-Homoserine <=> L-Aspartate 4-semialdehyde. L-Homoserine + NADP+ <=> L-Aspartate 4-semialdehyde + NADPH + H+ (R01775, EC 1.1.1.3). Catalysed by bifunctional aspartokinase / homoserine dehydrogenase 1: thrA; bifunctional aspartokinase / homoserine dehydrogenase 2: K0H81_02695.
* L-Homoserine <=> O-Succinyl-L-homoserine. Succinyl-CoA + L-Homoserine <=> CoA + O-Succinyl-L-homoserine (R01777, EC 2.3.1.46). Catalysed by homoserine O-succinyltransferase/O-acetyltransferase: metA (K0H81_06870).
* Trimethylamine N-oxide <=> Trimethylamine. Trimethylamine + 2 Ferricytochrome c + H2O <=> Trimethylamine N-oxide + 2 Ferrocytochrome c + 2 H+ (R02560, EC 1.7.2.3). Catalysed by trimethylamine-N-oxide reductase (cytochrome c): torA (K0H81_05650).
* N-Succinyl-LL-2,6-diaminoheptanedioate <=> LL-2,6-Diaminoheptanedioate. N-Succinyl-LL-2,6-diaminoheptanedioate + H2O <=> Succinate + LL-2,6-Diaminoheptanedioate (R02734, EC 3.5.1.18). Catalysed by succinyl-diaminopimelate desuccinylase: dapE (K0H81_05675), dapE (K0H81_10445).
* LL-2,6-Diaminoheptanedioate <=> meso-2,6-Diaminoheptanedioate (R02735, EC 5.1.1.7). Catalysed by diaminopimelate epimerase: dapF (K0H81_01690).
* meso-2,6-Diaminoheptanedioate <=> L-Lysine. meso-2,6-Diaminoheptanedioate <=> L-Lysine + CO2 (R00451, EC 4.1.1.20). Catalysed by diaminopimelate decarboxylase: lysA (K0H81_01685).
* 2-Carboxy-2,5-dihydro-5-oxofuran-2-acetate <=> 2-Oxo-2,3-dihydrofuran-5-acetate. 2-Carboxy-2,5-dihydro-5-oxofuran-2-acetate <=> 2-Oxo-2,3-dihydrofuran-5-acetate + CO2 (R03470, EC 4.1.1.44). Catalysed by 4-carboxymuconolactone decarboxylase: pcaC (K0H81_06025).
* 3-Hydroxy-3-(4-methylpent-3-en-1-yl)glutaryl-CoA <=> 7-Methyl-3-oxo-6-octenoyl-CoA. 3-Hydroxy-3-(4-methylpent-3-en-1-yl)glutaryl-CoA <=> 7-Methyl-3-oxo-6-octenoyl-CoA + Acetate (R08090, EC 4.1.3.4). Catalysed by hydroxymethylglutaryl-CoA lyase: K0H81_06745.
* 7-Methyl-3-oxo-6-octenoyl-CoA <=> 5-Methylhex-4-enoyl-CoA + Acetyl-CoA. 7-Methyl-3-oxo-6-octenoyl-CoA + CoA <=> 5-Methylhex-4-enoyl-CoA + Acetyl-CoA (R08091, EC 2.3.1.16). Catalysed by acetyl-CoA acyltransferase: fadA, fadI.
* (2E)-5-Methylhexa-2,4-dienoyl-CoA <=> 3-Hydroxy-5-methylhex-4-enoyl-CoA. (2E)-5-Methylhexa-2,4-dienoyl-CoA + H2O <=> 3-Hydroxy-5-methylhex-4-enoyl-CoA (R08093, EC 4.2.1.17). Catalysed by 3-hydroxyacyl-CoA dehydrogenase / enoyl-CoA hydratase / 3-hydroxybutyryl-CoA epimerase: fadJ; 3-hydroxyacyl-CoA dehydrogenase / enoyl-CoA hydratase / 3-hydroxybutyryl-CoA epimerase / enoyl-CoA isomerase: fadB.
* 3-Hydroxy-5-methylhex-4-enoyl-CoA <=> 5-Methyl-3-oxo-4-hexenoyl-CoA. 3-Hydroxy-5-methylhex-4-enoyl-CoA + NAD+ <=> 5-Methyl-3-oxo-4-hexenoyl-CoA + NADH + H+ (R08094, EC 1.1.1.35). Catalysed by 3-hydroxyacyl-CoA dehydrogenase / enoyl-CoA hydratase / 3-hydroxybutyryl-CoA epimerase: fadJ; 3-hydroxyacyl-CoA dehydrogenase / enoyl-CoA hydratase / 3-hydroxybutyryl-CoA epimerase / enoyl-CoA isomerase: fadB.
* 5-Methyl-3-oxo-4-hexenoyl-CoA <=> 3-Methylcrotonyl-CoA. 5-Methyl-3-oxo-4-hexenoyl-CoA + CoA <=> 3-Methylcrotonyl-CoA + Acetyl-CoA (R08095, EC 2.3.1.16). Catalysed by acetyl-CoA acyltransferase: fadA, fadI.
* O-Phospho-L-serine <=> 3-Phosphonooxypyruvate. O-Phospho-L-serine + 2-Oxoglutarate <=> 3-Phosphonooxypyruvate + L-Glutamate (R04173, EC 2.6.1.52). Catalysed by phosphoserine aminotransferase: serC (K0H81_09980).
* 2,3,4,5-Tetrahydrodipicolinate <=> (2S,4S)-4-Hydroxy-2,3,4,5-tetrahydrodipicolinate. 2,3,4,5-Tetrahydrodipicolinate + NAD+ + H2O <=> (2S,4S)-4-Hydroxy-2,3,4,5-tetrahydrodipicolinate + NADH + H+ (R04198, EC 1.17.1.8). Catalysed by 4-hydroxy-tetrahydrodipicolinate reductase: dapB (K0H81_05425).
* 2,3,4,5-Tetrahydrodipicolinate <=> (2S,4S)-4-Hydroxy-2,3,4,5-tetrahydrodipicolinate. 2,3,4,5-Tetrahydrodipicolinate + NADP+ + H2O <=> (2S,4S)-4-Hydroxy-2,3,4,5-tetrahydrodipicolinate + NADPH + H+ (R04199, EC 1.17.1.8). Catalysed by 4-hydroxy-tetrahydrodipicolinate reductase: dapB.
* Protoanemonin <=> cis-Acetylacrylate. Protoanemonin + H2O <=> cis-Acetylacrylate (R05510, EC 3.1.1.45). Catalysed by carboxymethylenebutenolidase: K0H81_16130.
* 2,3,4,5-Tetrahydrodipicolinate <=> N-Succinyl-2-L-amino-6-oxoheptanedioate. Succinyl-CoA + 2,3,4,5-Tetrahydrodipicolinate + H2O <=> CoA + N-Succinyl-2-L-amino-6-oxoheptanedioate (R04365, EC 2.3.1.117). Catalysed by 2,3,4,5-tetrahydropyridine-2,6-dicarboxylate N-succinyltransferase: dapD (K0H81_06435).
* N-Succinyl-LL-2,6-diaminoheptanedioate <=> N-Succinyl-2-L-amino-6-oxoheptanedioate. N-Succinyl-LL-2,6-diaminoheptanedioate + 2-Oxoglutarate <=> N-Succinyl-2-L-amino-6-oxoheptanedioate + L-Glutamate (R04475, EC 2.6.1.17). Catalysed by acetylornithine/N-succinyldiaminopimelate aminotransferase: K0H81_03015.
* cis-4-Carboxymethylenebut-2-en-4-olide <=> 2-Maleylacetate. cis-4-Carboxymethylenebut-2-en-4-olide + H2O <=> 2-Maleylacetate (R03893, EC 3.1.1.45). Catalysed by carboxymethylenebutenolidase: K0H81_16130.
* trans-3-Chloro-2-propene-1-ol <=> trans-3-Chloroallyl aldehyde. trans-3-Chloro-2-propene-1-ol + NAD+ <=> trans-3-Chloroallyl aldehyde + NADH + H+ (R05233, EC 1.1.1.1). Catalysed by S-(hydroxymethyl)glutathione dehydrogenase / alcohol dehydrogenase: K0H81_12135; acetaldehyde dehydrogenase / alcohol dehydrogenase: adhE; alcohol dehydrogenase: yiaY.
* cis-3-Chloro-2-propene-1-ol <=> cis-3-Chloroallyl aldehyde. cis-3-Chloro-2-propene-1-ol + NAD+ <=> cis-3-Chloroallyl aldehyde + NADH + H+ (R05234, EC 1.1.1.1). Catalysed by S-(hydroxymethyl)glutathione dehydrogenase / alcohol dehydrogenase: K0H81_12135; acetaldehyde dehydrogenase / alcohol dehydrogenase: adhE; alcohol dehydrogenase: yiaY.
* Benzoylacetyl-CoA <=> Benzoyl-CoA. Benzoylacetyl-CoA + CoA <=> Benzoyl-CoA + Acetyl-CoA (R05506, EC 2.3.1.16). Catalysed by acetyl-CoA acyltransferase: fadA, fadI.
* cis-2-Chloro-4-carboxymethylenebut-2-en-1,4-olide <=> 2-Chloromaleylacetate. cis-2-Chloro-4-carboxymethylenebut-2-en-1,4-olide + H2O <=> 2-Chloromaleylacetate (R05511, EC 3.1.1.45). Catalysed by carboxymethylenebutenolidase: K0H81_16130.
* trans-4-Carboxymethylenebut-2-en-4-olide <=> 2-Maleylacetate. trans-4-Carboxymethylenebut-2-en-4-olide + H2O <=> 2-Maleylacetate (R06838, EC 3.1.1.45). Catalysed by carboxymethylenebutenolidase: K0H81_16130.
* 2,5-Dichloro-carboxymethylenebut-2-en-4-olide <=> 2,5-Dichloro-4-oxohex-2-enedioate. 2,5-Dichloro-carboxymethylenebut-2-en-4-olide + H2O <=> 2,5-Dichloro-4-oxohex-2-enedioate (R06835, EC 3.1.1.45). Catalysed by carboxymethylenebutenolidase: K0H81_16130.
* 1-Hydroxymethylnaphthalene <=> 1-Naphthaldehyde. 1-Hydroxymethylnaphthalene + NAD+ <=> 1-Naphthaldehyde + NADH + H+ (R06917, EC 1.1.1.1). Catalysed by S-(hydroxymethyl)glutathione dehydrogenase / alcohol dehydrogenase: K0H81_12135; acetaldehyde dehydrogenase / alcohol dehydrogenase: adhE; alcohol dehydrogenase: yiaY.
* (2-Naphthyl)methanol <=> 2-Naphthaldehyde. (2-Naphthyl)methanol + NAD+ <=> 2-Naphthaldehyde + NADH + H+ (R06927, EC 1.1.1.1). Catalysed by S-(hydroxymethyl)glutathione dehydrogenase / alcohol dehydrogenase: K0H81_12135; acetaldehyde dehydrogenase / alcohol dehydrogenase: adhE; alcohol dehydrogenase: yiaY.
* Trinitrotoluene <=> 4-Hydroxylamino-2,6-dinitrotoluene. Trinitrotoluene + 2 NADPH + 2 H+ <=> 4-Hydroxylamino-2,6-dinitrotoluene + 2 NADP+ + H2O (R08014, EC 1.-.-.-). Catalysed by nitroreductase / dihydropteridine reductase: nfsB (K0H81_03575).
* Trinitrotoluene <=> 4-Hydroxylamino-2,6-dinitrotoluene. Trinitrotoluene + 2 NADH + 2 H+ <=> 4-Hydroxylamino-2,6-dinitrotoluene + 2 NAD+ + H2O (R08017, EC 1.-.-.-). Catalysed by nitroreductase / dihydropteridine reductase: nfsB.
* Trinitrotoluene <=> 2-Hydroxylamino-4,6-dinitrotoluene. Trinitrotoluene + 2 NADH + 2 H+ <=> 2-Hydroxylamino-4,6-dinitrotoluene + 2 NAD+ + H2O (R08042, EC 1.-.-.-). Catalysed by nitroreductase / dihydropteridine reductase: nfsB.
* 5-Fluoromuconolactone <=> 2-Maleylacetate. 5-Fluoromuconolactone + H2O <=> 2-Maleylacetate + Hydrofluoric acid (R08120, EC 3.1.1.45). Catalysed by carboxymethylenebutenolidase: K0H81_16130.
* 4-Fluoromuconolactone <=> 2-Maleylacetate. 4-Fluoromuconolactone + H2O <=> 2-Maleylacetate + Hydrofluoric acid (R08121, EC 3.1.1.45). Catalysed by carboxymethylenebutenolidase: K0H81_16130.
* 2,3,5-Trichlorodienelactone <=> 2,3,5-Trichloromaleylacetate. 2,3,5-Trichlorodienelactone + H2O <=> 2,3,5-Trichloromaleylacetate (R09136, EC 3.1.1.45). Catalysed by carboxymethylenebutenolidase: K0H81_16130.
* 3-Chloro-2-methyldienelactone <=> 3-Chloro-2-methylmaleylacetate. 3-Chloro-2-methyldienelactone + H2O <=> 3-Chloro-2-methylmaleylacetate (R09220, EC 3.1.1.45). Catalysed by carboxymethylenebutenolidase: K0H81_16130.
* 2-Chloro-5-methyl-cis-dienelactone <=> 2-Chloro-5-methylmaleylacetate. 2-Chloro-5-methyl-cis-dienelactone + H2O <=> 2-Chloro-5-methylmaleylacetate (R09222, EC 3.1.1.45). Catalysed by carboxymethylenebutenolidase: K0H81_16130.
* 3,24-Dioxocholest-4-en-26-oyl-CoA <=> 3-Oxochol-4-en-24-oyl-CoA. 3,24-Dioxocholest-4-en-26-oyl-CoA + CoA <=> 3-Oxochol-4-en-24-oyl-CoA + Propanoyl-CoA (R13467, EC 2.3.1.16). Catalysed by acetyl-CoA acyltransferase: fadA, fadI.
* 3,22-Dioxochol-4-en-24-oyl-CoA <=> 3-Oxopregnene-20-carboxyl-CoA. 3,22-Dioxochol-4-en-24-oyl-CoA + CoA <=> 3-Oxopregnene-20-carboxyl-CoA + Acetyl-CoA (R13471, EC 2.3.1.16). Catalysed by acetyl-CoA acyltransferase: fadA, fadI.
* 3-[(3aS,4S,5R,7aS)-5-Hydroxy-7a-methyl-1-oxooctahydro-1H-inden-4-yl]-3-oxopropanoyl-CoA <=> (3aS,4S,5R,7aS)-5-Hydroxy-7a-methyl-1-oxooctahydro-1H-indene-4-carboxyl-CoA + Acetyl-CoA. 3-[(3aS,4S,5R,7aS)-5-Hydroxy-7a-methyl-1-oxooctahydro-1H-inden-4-yl]-3-oxopropanoyl-CoA + CoA <=> (3aS,4S,5R,7aS)-5-Hydroxy-7a-methyl-1-oxooctahydro-1H-indene-4-carboxyl-CoA + Acetyl-CoA (R13479, EC 2.3.1.16). Catalysed by acetyl-CoA acyltransferase: fadA, fadI.
* 9-Carboxy-6-methyl-3,7-dioxononanoyl-CoA <=> 7-Carboxy-4-methyl-5-oxoheptanoyl-CoA. 9-Carboxy-6-methyl-3,7-dioxononanoyl-CoA + CoA <=> 7-Carboxy-4-methyl-5-oxoheptanoyl-CoA + Acetyl-CoA (R13483, EC 2.3.1.16). Catalysed by acetyl-CoA acyltransferase: fadA, fadI.

[Other genes on the map]
* torC (K0H81_05655): pentaheme c-type cytochrome TorC [K03532]
* torD (K0H81_05645): molecular chaperone TorD [K03533]
* fdx (K0H81_08125): ferredoxin, 2Fe-2S [K04755]

The pathway described above: Microbial metabolism in diverse environments - Shewanella halotolerans
KEGG pathway shao01120

[Modules complete in this genome]
* Pentose phosphate pathway (Pentose phosphate cycle) (M00004)
* Pentose phosphate pathway, oxidative phase, glucose-6P => ribulose-5P (M00006)
* Pentose phosphate pathway, non-oxidative phase, fructose-6P => ribose-5P (M00007)
* Entner-Doudoroff pathway, glucose-6P => glyceraldehyde-3P + pyruvate (M00008)
* Assimilatory sulfate reduction, sulfate => H2S (M00176)
* Phosphate acetyltransferase-acetate kinase pathway, acetyl-CoA => acetate (M00579)
* CAM (Crassulacean acid metabolism), dark (M00168)
* Methylcitrate cycle (M00982)
